Reactions with no subsystem in an organism or community that the file does not name
Subsystem of SRR9222120.asm1 (Gibbons-Lab/2021_microbiome_course_data), a genome-scale metabolic model of an organism or community that the file does not name. It holds 35 reactions and 24 genes.

reaction | equation | compartment | EC | gene rule | PMID
Aryl alcohol dehydrogenase | NADH + Phenylacetaldehyde <=> NAD+ + Phenylethyl alcohol | cytosol | - | - | -
Acetyl diaminopimelate deacetylase | N6 Acetyl LL 2 6 diaminoheptanedioate + H2O + H+ => LL-2,6-Diaminoheptanedioate + Acetate | cytosol | - | k141_73_73 | -
Metb1 (rev) | O Acetyl L homoserine + L-Cysteine <=> Acetate + L-Cystathionine + H+ | cytosol | - | - | -
Phosphoadenylyl selenate reductase  thioredoxin | 3'-Phosphoadenylylselenate + Reduced thioredoxin => 2 H+ + Adenosine 3',5'-bisphosphate + Selenite + Oxidized thioredoxin | cytosol | - | k141_36_9 or k141_3_209 | -
Phosphoribosylaminoimidazole carboxylase | 5-amino-1-(5-phospho-D-ribosyl)imidazole + ATP + CO2 + H2O => 5-Carboxyamino-1-(5-phospho-D-ribosyl)imidazole + ADP + 2 H+ + Phosphate | cytosol | - | k141_135_10 | -
Phosphoribosylaminoimidazole carboxymutase | 5-Carboxyamino-1-(5-phospho-D-ribosyl)imidazole => 5-amino-1-(5-phospho-D-ribosyl)imidazole-4-carboxylate | cytosol | - | k141_135_11 | -
CTP synthase (NH3) | ATP + Ammonia + UTP => ADP + CTP + H+ + Phosphate | cytosol | - | k141_3_1 | -
Biomass reaction | 0.000223 10-Formyltetrahydrofolate + 0.513689 L-Alanine + 0.000223 S-Adenosyl-L-methionine + 0.295792 L-Arginine + 0.241055 L-Asparagine + 0.241055 L-Aspartate + 54.1248 ATP + 0.005205 Calcium + 0.005205 Chloride + 0.000576 CoA + 0.0001 Co2+ + 0.133508 CTP + 0.000709 Copper + 0.09158 L-Cysteine + 0.026166 DATP + 0.027017 DCTP + 0.027017 DGTP + 0.026166 DTTP + 0.000223 FAD + 0.006715 Fe2+ + 0.007808 Iron (Fe3+) + 0.26316 L-Glutamine + 0.26316 L-Glutamate + 0.612638 Glycine + 0.215096 GTP + 48.6015 H2O + 0.094738 L-Histidine + 0.290529 L-Isoleucine + 0.195193 Potassium + 0.450531 L-Leucine + 0.343161 L-Lysine + 0.153686 L-Methionine + 0.008675 Magnesium + 0.000223 5,10-Methylenetetrahydrofolate + 0.000691 Manganese + 0.0001 Menaquinol 8 + 0.001831 NAD+ + 0.000447 NADP+ + 0.185265 L-Phenylalanine + 0.221055 L-Proline + 0.000223 Pyridoxal 5'-phosphate + 0.000223 Riboflavin C17H20N4O6 + 0.215792 L-Serine + 0.004338 Sulfate + 0.000223 5,6,7,8-Tetrahydrofolate + 0.000223 Thiamine diphosphate + 0.253687 L-Threonine + 0.056843 L-Tryptophan + 0.137896 L-Tyrosine + 0.1 Undecaprenyl-diphospho-N-acetylmuramoyl-(N-acetylglucosamine)-L-ala-D-glu-meso-2,6-diaminopimeloyl-D-ala-D-ala + 0.144104 UTP + 0.423162 L-Valine + 0.000341 Zinc => 53.95 ADP + 53.95 H+ + 53.9457 Phosphate + 0.773903 Diphosphate | cytosol | - | - | -
1 4 dihydroxy 2 naphthoate octaprenyltransferase | 1,4-Dihydroxy-2-naphthoate + NAD+ + All-trans-Octaprenyl diphosphate => 2-Demethylmenaquinone 8 + CO2 + NADH + Diphosphate | cytosol | - | - | -
FGFT | N2-Formyl-N1-(5-phospho-D-ribosyl)glycinamide + 2 H+ + 5,6,7,8-Tetrahydrofolate => N1-(5-Phospho-D-ribosyl)glycinamide + H2O + 5,10-Methenyltetrahydrofolate | cytosol | - | k141_135_5 | -
Fumarate reductase NADH | Fumarate + H+ + NADH => NAD+ + Succinate | cytosol | - | k141_160_3 | -
Aldose 1 epimerase | D-Galactose <=> Alpha D galactose | cytosol | - | - | -
Galactokinase | Alpha D galactose + ATP => ADP + Alpha-D-Galactose 1-phosphate + H+ | cytosol | - | k141_103_48 | -
Glutamine synthetase | ATP + L-Glutamate + Ammonia => ADP + L-Glutamine + Phosphate | cytosol | - | k141_73_51 | -
Glutamyl tRNA synthetase | ATP + L-Glutamate + TRNA (Glu) => AMP + L-Glutamyl-tRNA(Glu) + Diphosphate | cytosol | - | k141_3_50 | -
Glutaredoxin reductase | Glutaredoxin (oxidized) + 2 Reduced glutathione => Glutaredoxin (reduced) + Oxidized glutathione | cytosol | 1.8.4.2 | - | -
Carboxylic acid dissociation | H+ + Bicarbonate <=> Carbonic acid | cytosol | - | none (spontaneous) | -
Hydroxymethylbilane synthase | H2O + 4 Porphobilinogen => 4 H+ + Hydroxymethylbilane + 4 Ammonia | cytosol | - | k141_102_4 | -
2C-methyl-D-erythritol 2,4 cyclodiphosphate dehydratase (FRDX) | 2-C-methyl-D-erythritol 2,4-cyclodiphosphate + 2 Reduced ferredoxin + H+ => 2 Oxidized ferredoxin + 1-hydroxy-2-methyl-2-(E)-butenyl 4-diphosphate + H2O | cytosol | - | k141_68_44 | -
NADH peroxidase | Hydrogen peroxide + H+ + NADH => 2 H2O + NAD+ | cytosol | 1.11.1.1 | k141_14_1 or (k141_20_1 and k141_65_154) | -
Ferredoxin-Nitrite Reductase | 6 Reduced ferredoxin + 7 H+ + Nitrite => 6 Oxidized ferredoxin + 2 H2O + Ammonia | cytosol | - | k141_160_9 | -
NADH oxidase | H+ + NADH + O2 => Hydrogen peroxide + NAD+ | cytosol | 1.6.3.1, 1.6.3.3 | k141_14_1 or k141_3_216 or (k141_103_41 and k141_103_42) | -
Prenyl transferase | Farnesyl diphosphate + 4 Isopentenyl diphosphate => All-trans-Heptaprenyl diphosphate + 4 Diphosphate | cytosol | - | k141_146_42 | -
Phosphoserine aminotransferase | 3-Phosphohydroxypyruvate + L-Glutamate <=> 2-Oxoglutarate + O-Phospho-L-serine | cytosol | - | k141_135_2 | -
O-phospho-L-serine phosphohydrolase | H2O + O-Phospho-L-serine => Phosphate + L-Serine | cytosol | - | - | -
L-threonine deaminase | L-Threonine => 2-Oxobutanoate + H+ + Ammonia | cytosol | - | k141_3_55 | -
Aromatic amino acid aminotransferase tyrosine | 4-Methyl-2-oxopentanoate + L-Tyrosine <=> 3-(4-Hydroxyphenyl)pyruvate + L-Leucine | cytosol | - | k141_138_151 | -
Aromatic amino acid aminotransferase tyrosine | (S)-3-Methyl-2-oxopentanoate + L-Tyrosine <=> 3-(4-Hydroxyphenyl)pyruvate + L-Isoleucine | cytosol | - | k141_138_151 | -
Aromatic amino acid aminotransferase tyrosine | Phenylpyruvate + L-Tyrosine <=> 3-(4-Hydroxyphenyl)pyruvate + L-Phenylalanine | cytosol | - | k141_138_151 | -
Aromatic amino acid aminotransferase tyrosine | Indolepyruvate + L-Tyrosine <=> 3-(4-Hydroxyphenyl)pyruvate + L-Tryptophan | cytosol | - | k141_138_151 | -
Aromatic amino acid aminotransferase phenylalanine | Indolepyruvate + L-Phenylalanine <=> Phenylpyruvate + L-Tryptophan | cytosol | - | k141_138_151 | -
Aromatic amino acid aminotransferase phenylalanine | 4-Methyl-2-oxopentanoate + L-Phenylalanine <=> L-Leucine + Phenylpyruvate | cytosol | - | k141_138_151 | -
Aromatic amino acid aminotransferase tryptophan | 4-Methyl-2-oxopentanoate + L-Tryptophan <=> Indolepyruvate + L-Leucine | cytosol | - | k141_138_151 | -
Aromatic amino acid aminotransferase tryptophan | (S)-3-Methyl-2-oxopentanoate + L-Tryptophan <=> L-Isoleucine + Indolepyruvate | cytosol | - | k141_138_151 | -
Aromatic amino acid aminotransferase phenylalanine | (S)-3-Methyl-2-oxopentanoate + L-Phenylalanine <=> L-Isoleucine + Phenylpyruvate | cytosol | - | k141_138_151 | -

Genes: k141_73_73, k141_36_9, k141_3_209, k141_135_10, k141_135_11, k141_3_1, k141_135_5, k141_160_3, k141_103_48, k141_73_51, k141_3_50, k141_102_4, k141_68_44, k141_14_1, k141_20_1, k141_65_154, k141_160_9, k141_3_216, k141_103_41, k141_103_42, k141_146_42, k141_135_2, k141_3_55, k141_138_151